Pentose phosphate pathway in Prevotella corporis
Subsystem of 28128.0 (lanl/friendlyNets), a genome-scale metabolic model of Prevotella corporis. It holds 6 reactions and 5 genes.
The model file names no subsystems; reactions are grouped by the subsystem or pathway that their identifiers have in BiGG, VMH, KEGG or MetaCyc, so a group may be only a fragment of its pathway.

- deoxyribose-5-phosphate <=> Acetaldehyde + Glyceraldehyde3-phosphate in the cytosol. 2-deoxy-D-ribose-5-phosphate acetaldehyde-lyase (D-glyceraldehyde-3-phosphate-forming) (EC 4.1.2.4), encoded by WP_060941422.1.
- Sedoheptulose7-phosphate + Glyceraldehyde3-phosphate <=> ribose-5-phosphate + D-Xylulose5-phosphate in the cytosol. Sedoheptulose-7-phosphate:D-glyceraldehyde-3-phosphate glycolaldehyde transferase (EC 2.2.1.1), encoded by WP_060940160.1.
- ribose-5-phosphate <=> D-Ribulose5-phosphate in the cytosol. D-ribose-5-phosphate aldose-ketose-isomerase (EC 5.3.1.6), encoded by WP_025877890.1.
- D-Ribulose5-phosphate <=> D-Xylulose5-phosphate in the cytosol. D-Ribulose-5-phosphate 3-epimerase (EC 5.1.3.1), encoded by WP_025875423.1.
- ATP + ribose-5-phosphate <=> AMP + H+ + PRPP in the cytosol. ATP:D-ribose-5-phosphate diphosphotransferase (EC 2.7.6.1), encoded by WP_025877428.1.
- D-fructose-6-phosphate + D-Erythrose4-phosphate => Glyceraldehyde3-phosphate + Sedoheptulose7-phosphate in the cytosol. sedoheptulose-7-phosphate:D-glyceraldehyde-3-phosphate glyceronetransferase (EC 2.2.1.2), no gene assigned.